9-cis, 11-trans-octadecadienoyl-CoA degradation (isomerase-dependent, yeast) in an organism or community that the file does not name
Subsystem of filtered-Reactions.tbl (DriesClose/Validation-PaRMMoSaHN), a genome-scale metabolic model of an organism or community that the file does not name. It holds 19 reactions and 2 genes.

- CoA + 3-Oxoadipyl-CoA -> Acetyl-CoA + Succinyl-CoA in the cytosol. Succinyl-CoA:acetyl-CoA C-acyltransferase (EC 2.3.1.9, 2.3.1.16), encoded by MAHDIM_08525 or MAHDIM_10125.
- Acetyl-CoA + Propionyl-CoA <-> CoA + 2-Methylacetoacetyl-CoA in the cytosol. acetyl-CoA:propanoyl-CoA 2-C-acetyltransferase (EC 2.3.1.9, 2.3.1.16), encoded by MAHDIM_08525 or MAHDIM_10125.
- Acetyl-CoA + Butyryl-CoA <-> CoA + 3-Oxohexanoyl-CoA in the cytosol. butanoyl-CoA:acetyl-CoA C-butanoyltransferase (EC 2.3.1.9, 2.3.1.16), encoded by MAHDIM_08525 or MAHDIM_10125.
- Acetyl-CoA + Octanoyl-CoA <-> CoA + 3-Oxodecanoyl-CoA in the cytosol. Octanoyl-CoA:acetyl-CoA C-acyltransferase (EC 2.3.1.9, 2.3.1.16), encoded by MAHDIM_08525 or MAHDIM_10125.
- Acetyl-CoA + Myristoyl-CoA <-> CoA + 3-Oxopalmitoyl-CoA in the cytosol. myristoyl-CoA:acetylCoA C-myristoyltransferase (EC 2.3.1.9, 2.3.1.16), encoded by MAHDIM_08525 or MAHDIM_10125.
- Acetyl-CoA + Decanoyl-CoA <-> CoA + 3-Oxododecanoyl-CoA in the cytosol. Decanoyl-CoA:acetyl-CoA C-acyltransferase (EC 2.3.1.9, 2.3.1.16), encoded by MAHDIM_08525 or MAHDIM_10125.
- Acetyl-CoA + Hexanoyl-CoA <-> CoA + 3-Oxooctanoyl-CoA in the cytosol. Hexanoyl-CoA:acetyl-CoA C-acyltransferase (EC 2.3.1.9, 2.3.1.16), encoded by MAHDIM_08525 or MAHDIM_10125.
- CoA + Benzoyl acetyl-CoA <-> H+ + Acetyl-CoA + Benzoyl-CoA in the cytosol. rxn03796 (EC 2.3.1.9, 2.3.1.16), encoded by MAHDIM_08525 or MAHDIM_10125.
- Acetyl-CoA + Acyl-CoA <-> CoA + 3-Oxoacyl-CoA in the cytosol. Acyl-CoA:acetyl-CoA C-acyltransferase (EC 2.3.1.9, 2.3.1.16), encoded by MAHDIM_08525 or MAHDIM_10125.
- Acetyl-CoA + Lauroyl-CoA <-> CoA + 3-Oxotetradecanoyl-CoA in the cytosol. Lauroyl-CoA:acetyl-CoA C-acyltransferase (EC 2.3.1.9, 2.3.1.16), encoded by MAHDIM_08525 or MAHDIM_10125.
- Acetyl-CoA + OPC6-CoA <-> CoA + 3-Oxo-OPC8-CoA in the cytosol. rxn07681 (EC 2.3.1.9, 2.3.1.16), encoded by MAHDIM_08525 or MAHDIM_10125.
- Acetyl-CoA + OPC4-CoA <-> CoA + 3-Oxo-OPC6-CoA in the cytosol. rxn07685 (EC 2.3.1.9, 2.3.1.16), encoded by MAHDIM_08525 or MAHDIM_10125.
- Acetyl-CoA + (+)-7-Isojasmonic acid CoA <-> CoA + 3-Oxo-OPC4-CoA in the cytosol. rxn07689 (EC 2.3.1.9, 2.3.1.16), encoded by MAHDIM_08525 or MAHDIM_10125.
- Acetyl-CoA + (4Z,7Z,10Z,13Z,16Z,19Z)-Docosahexaenoyl-CoA <-> CoA + (6Z,9Z,12Z,15Z,18Z,21Z)-3-Oxotetracosahexa-6,9,12,15,18,21-enoyl-CoA in the cytosol. rxn07727 (EC 2.3.1.9, 2.3.1.16), encoded by MAHDIM_08525 or MAHDIM_10125.
- Acetyl-CoA + (4Z,7Z,10Z,13Z,16Z)-Docosapentaenoyl-CoA <-> CoA + (6Z,9Z,12Z,15Z,18Z)-3-Oxotetracosapenta-6,9,12,15,18-enoyl-CoA in the cytosol. rxn07743 (EC 2.3.1.9, 2.3.1.16), encoded by MAHDIM_08525 or MAHDIM_10125.
- CoA + 7-Methyl-3-oxo-6-octenoyl-CoA <-> Acetyl-CoA + 5-Methylhex-4-enoyl-CoA in the cytosol. 7-methyl-3-oxo-6-octenoyl-CoA:acetyl-CoA C-acyltransferase (EC 2.3.1.9, 2.3.1.16), encoded by MAHDIM_08525 or MAHDIM_10125.
- CoA + 5-Methyl-3-oxo-4-hexenoyl-CoA <-> H+ + Acetyl-CoA + Dimethylacryloyl-CoA in the cytosol. 3-methylcrotonyl-CoA:acetyl-CoA C-acyltransferase (EC 2.3.1.9, 2.3.1.16), encoded by MAHDIM_08525 or MAHDIM_10125.
- CoA + 3alpha,7alpha-Dihydroxy-5beta-24-oxocholestanoyl-CoA -> Propionyl-CoA + Chenodeoxyglycocholoyl-CoA in the cytosol. acetyl-CoA C-acyltransferase, putative / 3-ketoacyl-CoA thiolase, putative (EC 2.3.1.9, 2.3.1.16), encoded by MAHDIM_08525 or MAHDIM_10125.
- CoA + 3-Oxostearoyl-CoA -> H+ + Acetyl-CoA + Palmitoyl-CoA in the cytosol. 3-ketoacyl-CoA thiolase (EC 2.3.1.9, 2.3.1.16), encoded by MAHDIM_08525 or MAHDIM_10125.

Genes: MAHDIM_08525, MAHDIM_10125